Metabolic pathways - Burkholderia thailandensis USAMRU Malaysia #20 (part 7 of 9)
KEGG pathway bthm01100
Organism: Burkholderia thailandensis USAMRU Malaysia #20 (Prokaryotes > Bacteria > Betaproteobacteria > Burkholderia)
The steps and any description are KEGG's general ones. This genome's genes are matched to them by orthology.
Only part of this genome's gene assignments is listed here.

[Further reactions]
- 2-Oxoglutarate <=> Succinyl-CoA. 2-Oxoglutarate + CoA + NAD+ <=> Succinyl-CoA + CO2 + NADH + H+ (R08549, EC 1.2.1.105). Catalysed by 2-oxoglutarate dehydrogenase E1 component: sucA; dihydrolipoyl dehydrogenase: lpdA; 2-oxoglutarate dehydrogenase E2 component (dihydrolipoamide succinyltransferase): sucB.
- D-Glutamate <=> D-Glutamine. D-Glutamine + H2O <=> D-Glutamate + Ammonia (R01579, EC 3.5.1.2). Catalysed by glutaminase: glsA.
- L-Glutamine <=> D-Glutamine (R00579, EC 5.1.1.10). Catalysed by amino-acid racemase: BTRA_4477.
- trans,trans-Farnesyl diphosphate <=> Squalene. 2 trans,trans-Farnesyl diphosphate + NADPH + H+ <=> Squalene + 2 Diphosphate + NADP+ (R06223, EC 2.5.1.21). Catalysed by farnesyl-diphosphate farnesyltransferase: BTRA_4830.
- Long-chain acyl-[acyl-carrier protein] <=> 5'-Methylthioadenosine. Acyl-[acyl-carrier protein] + S-Adenosyl-L-methionine <=> Acyl-carrier protein + 5'-Methylthioadenosine + N-Acyl-L-homoserine lactone (R08940, EC 2.3.1.184). Catalysed by acyl homoserine lactone synthase: BTRA_4163, BTRA_4404; acyl homoserine lactone synthase: BTRA_3584.
- Succinate semialdehyde <=> 2,4-Dihydroxyhept-2-enedioate. Succinate semialdehyde + Pyruvate <=> 2,4-Dihydroxyhept-2-enedioate (R01647, EC 4.1.2.52). Catalysed by 4-hydroxy-2-oxoheptanedioate aldolase: hpaI (BTRA_3951).
- 4-Hydroxybutanoic acid <=> Succinate semialdehyde. 4-Hydroxybutanoic acid + NAD+ <=> Succinate semialdehyde + NADH + H+ (R01644, EC 1.1.1.61). Catalysed by 4-hydroxybutyrate dehydrogenase: BTRA_2604.
- 2-Methylpropanoyl-CoA <=> 2-Methylprop-2-enoyl-CoA. 2-Methylpropanoyl-CoA + Acceptor <=> 2-Methylprop-2-enoyl-CoA + Reduced acceptor (R02661, EC 1.3.8.7). Catalysed by acyl-CoA dehydrogenase: BTRA_2321, BTRA_2920, BTRA_46, BTRA_5348, BTRA_5362, BTRA_5572.
- 2-Methylprop-2-enoyl-CoA <=> (S)-3-Hydroxyisobutyryl-CoA. 2-Methylprop-2-enoyl-CoA + H2O <=> (S)-3-Hydroxyisobutyryl-CoA (R04224, EC 4.2.1.17). Catalysed by enoyl-CoA hydratase: BTRA_1000; 3-hydroxyacyl-CoA dehydrogenase / enoyl-CoA hydratase / 3-hydroxybutyryl-CoA epimerase: BTRA_481.
- (S)-3-Hydroxyisobutyrate <=> (S)-Methylmalonate semialdehyde. (S)-3-Hydroxyisobutyrate + NAD+ <=> (S)-Methylmalonate semialdehyde + NADH + H+ (R05066, EC 1.1.1.31). Catalysed by 3-hydroxyisobutyrate dehydrogenase: mmsB (BTRA_3882), BTRA_4970.
- (S)-Methylmalonate semialdehyde <=> Propanoyl-CoA. (S)-Methylmalonate semialdehyde + CoA + NAD+ <=> Propanoyl-CoA + CO2 + NADH + H+ (R00935, EC 1.2.1.27). Catalysed by malonate-semialdehyde dehydrogenase (acetylating) / methylmalonate-semialdehyde dehydrogenase: mmsA.
- (S)-Methylmalonate semialdehyde <=> Methylmalonate. (S)-Methylmalonate semialdehyde + NAD+ + H2O <=> Methylmalonate + NADH + H+ (R03869, EC 1.2.1.3). Catalysed by aldehyde dehydrogenase (NAD+): BTRA_2229, BTRA_3141.
- (S)-Methylmalonate semialdehyde <=> L-3-Aminoisobutanoate. L-Alanine + (S)-Methylmalonate semialdehyde <=> Pyruvate + L-3-Aminoisobutanoate (R04187, EC 2.6.1.18). Catalysed by beta-alanine--pyruvate transaminase: BTRA_1387, BTRA_4023.
- 2-Methylpropanoyl-CoA <=> [Dihydrolipoyllysine-residue (2-methylpropanoyl)transferase] S-(2-methylpropanoyl)dihydrolipoyllysine. 2-Methylpropanoyl-CoA + Enzyme N6-(dihydrolipoyl)lysine <=> CoA + [Dihydrolipoyllysine-residue (2-methylpropanoyl)transferase] S-(2-methylpropanoyl)dihydrolipoyllysine (R02662, EC 2.3.1.168). Catalysed by 2-oxoisovalerate dehydrogenase E2 component (dihydrolipoyl transacylase): bkdB, BTRA_5298.
- D-Phenylalanine <=> Phenylpyruvate. D-Phenylalanine + H2O + Quinone <=> Phenylpyruvate + Ammonia + Hydroquinone (R01374, EC 1.4.5.1). Catalysed by D-amino-acid dehydrogenase: BTRA_1574, BTRA_5281.
- Phenylpyruvate <=> 2-Hydroxyphenylacetate. Phenylpyruvate + Oxygen <=> 2-Hydroxyphenylacetate + CO2 (R01372, EC 1.13.11.27). Catalysed by 4-hydroxyphenylpyruvate dioxygenase: BTRA_4408, hppD.
- D-Phenylalanine <=> Phenylpyruvate. D-Phenylalanine + 2-Oxoglutarate <=> Phenylpyruvate + D-Glutamate (R01582, EC 2.6.1.21). Catalysed by D-alanine transaminase: BTRA_198.
- 2-Phenylacetamide <=> Phenylacetic acid. 2-Phenylacetamide + H2O <=> Phenylacetic acid + Ammonia (R02540, EC 3.5.1.4). Catalysed by amidase: BTRA_2971, BTRA_3505, BTRA_4189, BTRA_4198, BTRA_5007, BTRA_5377, BTRA_712.
- Phenylacetic acid <=> Phenylacetaldehyde. Phenylacetaldehyde + NAD+ + H2O <=> Phenylacetic acid + NADH + H+ (R02536, EC 1.2.1.39). Catalysed by phenylacetaldehyde dehydrogenase: feaB (BTRA_4142), BTRA_493, BTRA_5387.
- 3-Fumarylpyruvate <=> Fumarate + Pyruvate. 3-Fumarylpyruvate + H2O <=> Fumarate + Pyruvate (R01085, EC 3.7.1.20). Catalysed by fumarylpyruvate hydrolase: BTRA_4284.
- L-Phenylalanine <=> 2-Phenylacetamide. L-Phenylalanine + Oxygen <=> 2-Phenylacetamide + CO2 (R00698, EC 1.11.1.21). Catalysed by catalase-peroxidase: katG (BTRA_1183).
- L-Phenylalanine <=> L-Tyrosine. Tetrahydrobiopterin + L-Phenylalanine + Oxygen <=> Dihydrobiopterin + L-Tyrosine + H2O (R01795, EC 1.14.16.1). Catalysed by phenylalanine-4-hydroxylase: phhA (BTRA_551).
- L-Tyrosine + 3,4-Dihydroxy-L-phenylalanine <=> Dopaquinone. 3,4-Dihydroxy-L-phenylalanine + L-Tyrosine + Oxygen <=> Dopaquinone + 3,4-Dihydroxy-L-phenylalanine + H2O (R02078, EC 1.14.18.1). Catalysed by tyrosinase: melO.
- 4-Hydroxyphenylacetaldehyde <=> 4-Hydroxyphenylacetate. 4-Hydroxyphenylacetaldehyde + NAD+ + H2O <=> 4-Hydroxyphenylacetate + NADH + H+ (R02695, EC 1.2.1.39). Catalysed by phenylacetaldehyde dehydrogenase: feaB, BTRA_493, BTRA_5387.
- 4-Hydroxyphenylacetate <=> 3,4-Dihydroxyphenylacetate. 4-Hydroxyphenylacetate + Oxygen + NADH + H+ <=> 3,4-Dihydroxyphenylacetate + NAD+ + H2O (R02698, EC 1.14.14.9). Catalysed by flavin reductase (NADH): hpaC.
- Mandelonitrile <=> Prunasin. Prunasin + H2O <=> Mandelonitrile + D-Glucose (R02558, EC 3.2.1.21). Catalysed by beta-glucosidase: BTRA_3507.
- Prunasin <=> Amygdalin. Prunasin + D-Glucose <=> Amygdalin + H2O (R02985, EC 3.2.1.21). Catalysed by beta-glucosidase: BTRA_3507.
- Quercetin <=> Isoquercitrin. Isoquercitrin + H2O <=> Quercetin + beta-D-Glucose (R13065, EC 3.2.1.21). Catalysed by beta-glucosidase: BTRA_3507.
- Ferulate <=> Feruloyl-CoA. Ferulate + CoA + ATP <=> Feruloyl-CoA + Products of ATP breakdown (R05744, EC 6.2.1.34). Catalysed by trans-feruloyl-CoA synthase: BTRA_588.
- 4-Coumaryl alcohol <=> p-Hydroxyphenyl lignin (R04007, EC 1.11.1.21). Catalysed by catalase-peroxidase: katG.
- Coniferyl alcohol <=> Guaiacyl lignin (R02596, EC 1.11.1.21). Catalysed by catalase-peroxidase: katG.
- Sinapyl alcohol <=> Syringyl lignin (R03919, EC 1.11.1.21). Catalysed by catalase-peroxidase: katG.
- Itaconate <=> Itaconyl-CoA. ATP + Itaconate + CoA <=> ADP + Orthophosphate + Itaconyl-CoA (R02404, EC 6.2.1.5). Catalysed by succinyl-CoA synthetase alpha subunit: sucD; succinyl-CoA synthetase beta subunit: sucC.
- Glycerone phosphate <=> Methylglyoxal. Glycerone phosphate <=> Methylglyoxal + Orthophosphate (R01016, EC 4.2.3.3). Catalysed by methylglyoxal synthase: mgsA (BTRA_2987).
- 2-Deoxy-5-keto-D-gluconic acid 6-phosphate <=> 2-Deoxy-5-keto-D-gluconic acid. 2-Deoxy-5-keto-D-gluconic acid + ATP <=> 2-Deoxy-5-keto-D-gluconic acid 6-phosphate + ADP (R05661, EC 2.7.1.92). Catalysed by 5-dehydro-2-deoxygluconokinase: BTRA_2596.
- D-Ribulose 5-phosphate <=> D-Ribulose. ATP + D-Ribulose <=> ADP + D-Ribulose 5-phosphate (R01526, EC 2.7.1.16). Catalysed by ribulokinase: BTRA_2389.
- GTP <=> Guanosine 3'-diphosphate 5'-triphosphate. ATP + GTP <=> AMP + Guanosine 3'-diphosphate 5'-triphosphate (R00429, EC 2.7.6.5). Catalysed by GTP pyrophosphokinase: BTRA_2547; GTP diphosphokinase / guanosine-3',5'-bis(diphosphate) 3'-diphosphatase: BTRA_1491.
- Guanosine 3'-diphosphate 5'-triphosphate <=> Guanosine 3',5'-bis(diphosphate). Guanosine 3'-diphosphate 5'-triphosphate + H2O <=> Guanosine 3',5'-bis(diphosphate) + Orthophosphate (R03409, EC 3.6.1.11, 3.6.1.40). Catalysed by exopolyphosphatase / guanosine-5'-triphosphate,3'-diphosphate pyrophosphatase: BTRA_2771.
- Guanosine 3',5'-bis(diphosphate) <=> GDP. Guanosine 3',5'-bis(diphosphate) + H2O <=> GDP + Diphosphate (R00336, EC 3.1.7.2). Catalysed by GTP diphosphokinase / guanosine-3',5'-bis(diphosphate) 3'-diphosphatase: BTRA_1491.
- GDP <=> GTP. GTP + Pyruvate <=> GDP + Phosphoenolpyruvate (R00430, EC 2.7.1.40). Catalysed by pyruvate kinase: pyk.
- Guanine <=> GMP. GMP + Diphosphate <=> Guanine + 5-Phospho-alpha-D-ribose 1-diphosphate (R01229, EC 2.4.2.8). Catalysed by hypoxanthine phosphoribosyltransferase: BTRA_1053.
- Xanthine <=> Xanthosine 5'-phosphate. Xanthosine 5'-phosphate + Diphosphate <=> Xanthine + 5-Phospho-alpha-D-ribose 1-diphosphate (R02142, EC 2.4.2.8). Catalysed by hypoxanthine phosphoribosyltransferase: BTRA_1053.
- Xanthosine 5'-phosphate <=> Xanthosine. Xanthosine 5'-phosphate + H2O <=> Xanthosine + Orthophosphate (R02719, EC 3.1.3.5). Catalysed by 5'/3'-nucleotidase: surE.
- dGTP <=> dGMP. dGTP + H2O <=> dGMP + Diphosphate (R01855, EC 3.6.1.-). Catalysed by XTP/dITP diphosphohydrolase: rdgB (BTRA_1486).
- dGTP <=> Deoxyguanosine. dGTP + H2O <=> Deoxyguanosine + Triphosphate (R01856, EC 3.1.5.1). Catalysed by dGTPase: dgt (BTRA_863).
- Deoxyguanosine <=> dGMP. dGMP + H2O <=> Deoxyguanosine + Orthophosphate (R01968, EC 3.1.3.5). Catalysed by 5'/3'-nucleotidase: surE.
- GTP <=> dGTP. GTP + Formate <=> dGTP + CO2 + H2O (R11633, EC 1.1.98.6). Catalysed by ribonucleoside-triphosphate reductase (formate): nrdD (BTRA_1727).
- Dihydrofolate <=> Folate. Dihydrofolate + NAD+ <=> Folate + NADH + H+ (R02235, EC 1.5.1.3). Catalysed by dihydrofolate reductase: BTRA_1593.
- Folate <=> Tetrahydrofolate. Tetrahydrofolate + 2 NAD+ <=> Folate + 2 NADH + 2 H+ (R00937, EC 1.5.1.3). Catalysed by dihydrofolate reductase: BTRA_1593.
- Tetrahydrofolate <=> 10-Formyltetrahydrofolate. 10-Formyltetrahydrofolate + H2O <=> Formate + Tetrahydrofolate (R00944, EC 3.5.1.10). Catalysed by formyltetrahydrofolate deformylase: purU (BTRA_3827), purU (BTRA_83).
- Folinic acid <=> 5,10-Methenyltetrahydrofolate. ATP + Folinic acid + H+ <=> ADP + Orthophosphate + 5,10-Methenyltetrahydrofolate (R02301, EC 6.3.3.2). Catalysed by 5-formyltetrahydrofolate cyclo-ligase: BTRA_345.
- Tetrahydrofolate <=> 10-Formyltetrahydrofolate. L-Methionyl-tRNA + 10-Formyltetrahydrofolate <=> Tetrahydrofolate + N-Formylmethionyl-tRNA (R03940, EC 2.1.2.9). Catalysed by methionyl-tRNA formyltransferase: BTRA_2150, fmt (BTRA_641).
- Tetrahydrofolate <=> 5,10-Methenyltetrahydrofolate. 5'-Phosphoribosylglycinamide + 5,10-Methenyltetrahydrofolate + H2O <=> 5'-Phosphoribosyl-N-formylglycinamide + Tetrahydrofolate (R04326, EC 2.1.2.2). Catalysed by phosphoribosylglycinamide formyltransferase 1: purN.
- Folate <=> Tetrahydrofolate. Tetrahydrofolate + 2 NADP+ <=> Folate + 2 NADPH + 2 H+ (R00940, EC 1.5.1.3). Catalysed by dihydrofolate reductase: BTRA_1593.
- Dihydrofolate <=> Folate. Dihydrofolate + NADP+ <=> Folate + NADPH + H+ (R02236, EC 1.5.1.3). Catalysed by dihydrofolate reductase: BTRA_1593.
- L-Methionine <=> Methanethiol. O-Acetyl-L-homoserine + Methanethiol <=> L-Methionine + Acetate (R00651, EC 2.5.1.49). Catalysed by O-acetylhomoserine (thiol)-lyase: BTRA_4873.
- Thiosulfate <=> Sulfite. Thiosulfate + Cyanide ion <=> Sulfite + Thiocyanate (R01931, EC 2.8.1.1). Catalysed by thiosulfate/3-mercaptopyruvate sulfurtransferase: BTRA_5666.
- P1,P4-Bis(5'-adenosyl)tetraphosphate <=> ADP. P1,P4-Bis(5'-adenosyl)tetraphosphate + H2O <=> 2 ADP (R00125, EC 3.6.1.41). Catalysed by bis(5'-nucleosyl)-tetraphosphatase (symmetrical): apaH (BTRA_1350).
- AMP <=> Adenine. AMP + H2O <=> Adenine + D-Ribose 5-phosphate (R00182, EC 3.2.2.4). Catalysed by AMP nucleosidase: amn (BTRA_5659).
- AMP <=> Adenosine. ATP + Adenosine <=> ADP + AMP (R00185, EC 2.7.1.20). Catalysed by adenosine kinase: BTRA_1062.
- Adenosine <=> Adenine. Adenosine + Orthophosphate <=> Adenine + alpha-D-Ribose 1-phosphate (R01561, EC 2.4.2.1). Catalysed by purine-nucleoside/S-methyl-5'-thioadenosine phosphorylase / adenosine deaminase: BTRA_2212.
- AMP <=> Adenine. AMP + Diphosphate <=> Adenine + 5-Phospho-alpha-D-ribose 1-diphosphate (R00190, EC 2.4.2.7). Catalysed by adenine phosphoribosyltransferase: apt (BTRA_86).
- 3',5'-Cyclic AMP <=> AMP. 3',5'-Cyclic AMP + H2O <=> AMP (R00191, EC 3.1.4.53). Catalysed by 3',5'-cyclic-AMP phosphodiesterase: BTRA_2843.
- dATP <=> dADP. dATP + Pyruvate <=> dADP + Phosphoenolpyruvate (R01138, EC 2.7.1.40). Catalysed by pyruvate kinase: pyk.
- dADP <=> dAMP. ATP + dAMP <=> ADP + dADP (R01547, EC 2.7.4.3). Catalysed by adenylate kinase: adk.
- dAMP <=> Deoxyadenosine. dAMP + H2O <=> Deoxyadenosine + Orthophosphate (R02088, EC 3.1.3.5). Catalysed by 5'/3'-nucleotidase: surE.
- ATP <=> dATP. ATP + Formate <=> dATP + CO2 + H2O (R11634, EC 1.1.98.6). Catalysed by ribonucleoside-triphosphate reductase (formate): nrdD.
- Dimethyl sulfone <=> Methanesulfonic acid. Dimethyl sulfone + 2 Reduced FMN + 2 Oxygen <=> Methanesulfonic acid + Formaldehyde + 2 FMN + 2 H2O (R10203, EC 1.14.14.35). Catalysed by dimethylsulfone monooxygenase: sfnG (BTRA_3892).
- Methanesulfonic acid <=> Sulfite. Methanesulfonic acid + Reduced FMN + Oxygen <=> FMN + Sulfite + H2O + Formaldehyde (R10206, EC 1.14.14.34, 1.14.14.5). Catalysed by FMN reductase: BTRA_3756; alkanesulfonate monooxygenase: ssuD (BTRA_2458).
- L-Methionine <=> Methanethiol. L-Methionine + H2O <=> Methanethiol + Ammonia + 2-Oxobutanoate (R00654, EC 4.4.1.11). Catalysed by methionine-gamma-lyase: BTRA_4191.
- L-Methionine <=> L-Methionine S-oxide. L-Methionine + Thioredoxin disulfide + H2O <=> L-Methionine S-oxide + Thioredoxin (R02025, EC 1.8.4.14). Catalysed by L-methionine (R)-S-oxide reductase: BTRA_1664.
- Cob(I)yrinate a,c diamide <=> Adenosyl cobyrinate a,c diamide. Cob(I)yrinate a,c diamide + ATP <=> Adenosyl cobyrinate a,c diamide + Triphosphate (R05220, EC 2.5.1.17). Catalysed by cob(I)alamin adenosyltransferase: BTRA_1193; cob(I)alamin adenosyltransferase: cobO.
- 1-(5'-Phosphoribosyl)-5-amino-4-imidazolecarboxamide <=> 5-Amino-4-imidazolecarboxyamide. 1-(5'-Phosphoribosyl)-5-amino-4-imidazolecarboxamide + Diphosphate <=> 5-Amino-4-imidazolecarboxyamide + 5-Phospho-alpha-D-ribose 1-diphosphate (R04378, EC 2.4.2.7). Catalysed by adenine phosphoribosyltransferase: apt.
- Hypoxanthine <=> Adenine. Adenine + H2O <=> Hypoxanthine + Ammonia (R01244, EC 3.5.4.2). Catalysed by adenine deaminase: add (BTRA_1518).
- IMP <=> Hypoxanthine. IMP + Diphosphate <=> Hypoxanthine + 5-Phospho-alpha-D-ribose 1-diphosphate (R01132, EC 2.4.2.8). Catalysed by hypoxanthine phosphoribosyltransferase: BTRA_1053.
- Dimethylallyl diphosphate <=> tRNA containing 6-isopentenyladenosine. Dimethylallyl diphosphate + tRNA adenine <=> Diphosphate + tRNA containing 6-isopentenyladenosine (R01122, EC 2.5.1.75). Catalysed by tRNA dimethylallyltransferase: miaA (BTRA_1218).
- 3-Methyl-2-oxobutanoic acid <=> L-Valine. L-Valine + Pyruvate <=> 3-Methyl-2-oxobutanoic acid + L-Alanine (R01215, EC 2.6.1.66). Catalysed by alanine-synthesizing transaminase: BTRA_2156.
- 3-Methyl-2-oxobutanoic acid <=> [Dihydrolipoyllysine-residue (2-methylpropanoyl)transferase] S-(2-methylpropanoyl)dihydrolipoyllysine. 3-Methyl-2-oxobutanoic acid + Enzyme N6-(lipoyl)lysine <=> [Dihydrolipoyllysine-residue (2-methylpropanoyl)transferase] S-(2-methylpropanoyl)dihydrolipoyllysine + CO2 (R01701, EC 1.2.4.4). Catalysed by 2-oxoisovalerate dehydrogenase E1 component subunit alpha: bkdA1, pdhA; 2-oxoisovalerate dehydrogenase E1 component subunit beta: bkdA2, BTRA_5296.
- 2-Oxobutanoate <=> 2-(alpha-Hydroxypropyl)thiamine diphosphate. 2-Oxobutanoate + Thiamin diphosphate <=> 2-(alpha-Hydroxypropyl)thiamine diphosphate + CO2 (R10996, EC 1.2.4.4). Catalysed by 2-oxoisovalerate dehydrogenase E1 component subunit alpha: bkdA1, pdhA; 2-oxoisovalerate dehydrogenase E1 component subunit beta: bkdA2, BTRA_5296.
- 2-(alpha-Hydroxypropyl)thiamine diphosphate <=> Enzyme N6-(S-propyldihydrolipoyl)lysine. 2-(alpha-Hydroxypropyl)thiamine diphosphate + Enzyme N6-(lipoyl)lysine <=> Enzyme N6-(S-propyldihydrolipoyl)lysine + Thiamin diphosphate (R10997, EC 1.2.4.4). Catalysed by 2-oxoisovalerate dehydrogenase E1 component subunit alpha: bkdA1, pdhA; 2-oxoisovalerate dehydrogenase E1 component subunit beta: bkdA2, BTRA_5296.
- (S)-3-Methyl-2-oxopentanoic acid <=> [Dihydrolipoyllysine-residue (2-methylpropanoyl)transferase] S-(2-methylbutanoyl)dihydrolipoyllysine. (S)-3-Methyl-2-oxopentanoic acid + Enzyme N6-(lipoyl)lysine <=> [Dihydrolipoyllysine-residue (2-methylpropanoyl)transferase] S-(2-methylbutanoyl)dihydrolipoyllysine + CO2 (R04225, EC 1.2.4.4). Catalysed by 2-oxoisovalerate dehydrogenase E1 component subunit alpha: bkdA1, pdhA; 2-oxoisovalerate dehydrogenase E1 component subunit beta: bkdA2, BTRA_5296.
- (S)-2-Methylbutanoyl-CoA <=> [Dihydrolipoyllysine-residue (2-methylpropanoyl)transferase] S-(2-methylbutanoyl)dihydrolipoyllysine. (S)-2-Methylbutanoyl-CoA + Enzyme N6-(dihydrolipoyl)lysine <=> CoA + [Dihydrolipoyllysine-residue (2-methylpropanoyl)transferase] S-(2-methylbutanoyl)dihydrolipoyllysine (R03174, EC 2.3.1.168). Catalysed by 2-oxoisovalerate dehydrogenase E2 component (dihydrolipoyl transacylase): bkdB, BTRA_5298.
- alpha-D-Glucose <=> D-Fructose (R00878, EC 5.3.1.5). Catalysed by xylose isomerase: xylA (BTRA_2298).
- D-Fructose <=> D-Fructose 6-phosphate. ATP + D-Fructose <=> ADP + D-Fructose 6-phosphate (R00760, EC 2.7.1.4). Catalysed by fructokinase: BTRA_280, BTRA_3323.
- D-Fructose 1-phosphate <=> Glycerone phosphate. D-Fructose 1-phosphate <=> Glycerone phosphate + D-Glyceraldehyde (R02568, EC 4.1.2.13). Catalysed by fructose-bisphosphate aldolase, class II: fba.
- D-Fructose 1-phosphate <=> D-Fructose 1,6-bisphosphate. ATP + D-Fructose 1-phosphate <=> ADP + D-Fructose 1,6-bisphosphate (R13203, EC 2.7.1.56). Catalysed by 1-phosphofructokinase: pfkB (BTRA_3691).
- D-Mannose <=> D-Mannose 6-phosphate. Protein N(pi)-phospho-L-histidine + D-Mannose <=> Protein histidine + D-Mannose 6-phosphate (R02630, EC 2.7.1.191). Catalysed by mannose PTS system EIIA component: BTRA_169.
- D-Fructose <=> D-Fructose 1-phosphate. Protein N(pi)-phospho-L-histidine + D-Fructose <=> Protein histidine + D-Fructose 1-phosphate (R03232, EC 2.7.1.202). Catalysed by fructose PTS system EIIBC or EIIC component: fruA (BTRA_3692).
- alpha-D-Glucose <=> beta-D-Glucose (R01602, EC 5.1.3.3). Catalysed by aldose 1-epimerase: BTRA_1086, BTRA_2296.
- beta-D-Glucose <=> beta-D-Glucose 6-phosphate. ATP + beta-D-Glucose <=> ADP + beta-D-Glucose 6-phosphate (R01600, EC 2.7.1.2). Catalysed by glucokinase: glk.
- alpha-D-Glucose <=> Dextrin. Dextrin + H2O <=> D-Glucose + Dextrin (R01791, EC 3.2.1.3). Catalysed by glucoamylase: cga (BTRA_5270).
- CTP <=> CMP. CTP + H2O <=> CMP + Diphosphate (R00515, EC 3.6.1.-). Catalysed by nucleoside triphosphate pyrophosphatase: maf (BTRA_2996).
- CMP <=> Cytidine. CMP + H2O <=> Cytidine + Orthophosphate (R00511, EC 3.1.3.5). Catalysed by 5'/3'-nucleotidase: surE.
- Cytidine <=> Uridine. Cytidine + H2O <=> Uridine + Ammonia (R01878, EC 3.5.4.5). Catalysed by cytidine deaminase: cdd (BTRA_5466).
- Uracil <=> Cytosine. Cytosine + H2O <=> Uracil + Ammonia (R00974, EC 3.5.4.1). Catalysed by cytosine/creatinine deaminase: BTRA_4040.
- CDP <=> CMP. ATP + CMP <=> ADP + CDP (R00512, EC 2.7.4.25). Catalysed by CMP/dCMP kinase: cmk (BTRA_1555).
- dCTP <=> dUTP. dCTP + H2O <=> dUTP + Ammonia (R02325, EC 3.5.4.13). Catalysed by dCTP deaminase: dcd (BTRA_3158).
- dUDP <=> dUMP. ATP + dUMP <=> ADP + dUDP (R02098, EC 2.7.4.9). Catalysed by dTMP kinase: tmk.
- dUTP <=> UTP. UTP + Formate <=> dUTP + CO2 + H2O (R11635, EC 1.1.98.6). Catalysed by ribonucleoside-triphosphate reductase (formate): nrdD.
- CTP <=> dCTP. CTP + Formate <=> dCTP + CO2 + H2O (R11636, EC 1.1.98.6). Catalysed by ribonucleoside-triphosphate reductase (formate): nrdD.
- D-Lysine <=> 6-Amino-2-oxohexanoate. D-Lysine + 2-Oxo acid <=> 6-Amino-2-oxohexanoate + D-Amino acid (R02851, EC 2.6.1.21). Catalysed by D-alanine transaminase: BTRA_198.
- L-Pipecolate <=> Delta1-Piperideine-2-carboxylate. L-Pipecolate + NAD+ <=> Delta1-Piperideine-2-carboxylate + NADH + H+ (R02201, EC 1.5.1.1). Catalysed by 1-piperideine-2-carboxylate/1-pyrroline-2-carboxylate reductase [NAD(P)H]: BTRA_4218.
- L-Serine <=> D-Serine (R00589, EC 5.1.1.10). Catalysed by amino-acid racemase: BTRA_4477.
- D-Serine <=> Pyruvate. D-Serine <=> Pyruvate + Ammonia (R00221, EC 4.3.1.18). Catalysed by D-serine dehydratase: dsdA (BTRA_5303).
- L-Serine <=> Dehydroalanine. L-Serine <=> Dehydroalanine + H2O (R00590, EC 4.3.1.17). Catalysed by L-serine dehydratase: BTRA_3784, BTRA_630.
- L-Serine <=> 5,10-Methylenetetrahydromethanopterin. L-Serine + 5,6,7,8-Tetrahydromethanopterin <=> 5,10-Methylenetetrahydromethanopterin + Glycine + H2O (R09099, EC 2.1.2.1). Catalysed by glycine hydroxymethyltransferase: BTRA_1278, glyA2.
- D-Glycerate <=> 2-Hydroxy-3-oxopropanoate. D-Glycerate + NAD+ <=> 2-Hydroxy-3-oxopropanoate + NADH + H+ (R01745, EC 1.1.1.60). Catalysed by 2-hydroxy-3-oxopropionate reductase: BTRA_2129.
- D-Glycerate <=> 2-Hydroxy-3-oxopropanoate. D-Glycerate + NADP+ <=> 2-Hydroxy-3-oxopropanoate + NADPH + H+ (R01747, EC 1.1.1.60). Catalysed by 2-hydroxy-3-oxopropionate reductase: BTRA_2129.
- Chitin <=> N-Acetyl-D-glucosamine. Chitin + H2O <=> N-Acetyl-D-glucosamine + Chitin (R01206, EC 3.2.1.14). Catalysed by chitinase: BTRA_2360.
- N-Acetyl-D-glucosamine <=> N-Acetyl-alpha-D-glucosamine 1-phosphate. N-Acetyl-D-glucosamine + ATP <=> N-Acetyl-alpha-D-glucosamine 1-phosphate + ADP (R08968, EC 2.7.1.162, 2.7.1.-). Catalysed by N-acetylmuramate 1-kinase: BTRA_4.
- Chitin <=> Chitobiose. Chitin + H2O <=> Chitobiose + Chitin (R02334, EC 3.2.1.14). Catalysed by chitinase: BTRA_2360.
- Chitobiose <=> N-Acetyl-D-glucosamine. Chitobiose + H2O <=> 2 N-Acetyl-D-glucosamine (R00022, EC 3.2.1.52). Catalysed by beta-N-acetylhexosaminidase: BTRA_1652, BTRA_2617; hexosaminidase: chb.
- Uroporphyrinogen I <=> Coproporphyrinogen I. Uroporphyrinogen I <=> Coproporphyrinogen I + 4 CO2 (R04972, EC 4.1.1.37). Catalysed by uroporphyrinogen decarboxylase: hemE.
- Protoporphyrin <=> Magnesium protoporphyrin. ATP + Protoporphyrin + Magnesium cation + H2O <=> ADP + Orthophosphate + Magnesium protoporphyrin + 2 H+ (R03877, EC 6.6.1.1). Catalysed by magnesium chelatase subunit I: BTRA_2364.
- Heme <=> Heme O. Heme + H2O + trans,trans-Farnesyl diphosphate <=> Heme O + Diphosphate (R07411, EC 2.5.1.141). Catalysed by heme o synthase: cyoE (BTRA_145).
- Heme O <=> Heme A. Heme O + H2O + 2 Acceptor <=> Heme A + 2 Reduced acceptor (R07412, EC 1.17.99.9). Catalysed by heme a synthase: BTRA_146.
- L-Proline <=> 1-Pyrroline-2-carboxylate. L-Proline + NAD+ <=> 1-Pyrroline-2-carboxylate + NADH + H+ (R01246, EC 1.5.1.1). Catalysed by 1-piperideine-2-carboxylate/1-pyrroline-2-carboxylate reductase [NAD(P)H]: BTRA_4218.
- L-Proline <=> 1-Pyrroline-2-carboxylate. L-Proline + NADP+ <=> 1-Pyrroline-2-carboxylate + NADPH + H+ (R01249, EC 1.5.1.1). Catalysed by 1-piperideine-2-carboxylate/1-pyrroline-2-carboxylate reductase [NAD(P)H]: BTRA_4218.
- Hydroxyproline <=> L-1-Pyrroline-3-hydroxy-5-carboxylate. Hydroxyproline + NAD+ <=> L-1-Pyrroline-3-hydroxy-5-carboxylate + NADH + H+ (R03291, EC 1.5.1.2). Catalysed by pyrroline-5-carboxylate reductase: proC.
- Hydroxyproline <=> L-1-Pyrroline-3-hydroxy-5-carboxylate. Hydroxyproline + NADP+ <=> L-1-Pyrroline-3-hydroxy-5-carboxylate + NADPH + H+ (R03293, EC 1.5.1.2). Catalysed by pyrroline-5-carboxylate reductase: proC.
- alpha-D-Ribose 1-phosphate <=> D-Ribose 5-phosphate (R01057, EC 5.4.2.2). Catalysed by phosphomannomutase / phosphoglucomutase: BTRA_1371.
- UMP <=> UTP. UTP + H2O <=> UMP + Diphosphate (R00662, EC 3.6.1.-). Catalysed by nucleoside triphosphate pyrophosphatase: maf.
- UMP <=> Uridine. UMP + H2O <=> Uridine + Orthophosphate (R00963, EC 3.1.3.5). Catalysed by 5'/3'-nucleotidase: surE.
- UMP <=> Uracil. UMP + Diphosphate <=> Uracil + 5-Phospho-alpha-D-ribose 1-diphosphate (R00966, EC 2.4.2.9). Catalysed by uracil phosphoribosyltransferase: upp (BTRA_2989); pyrimidine operon attenuation protein / uracil phosphoribosyltransferase: BTRA_1346.
- Thiamin diphosphate <=> Thiamin monophosphate. Thiamin diphosphate + H2O <=> Thiamin monophosphate + Orthophosphate (R00615, EC 3.6.1.-). Catalysed by ribosome biogenesis GTPase / thiamine phosphate phosphatase: rsgA.
- Thiamin diphosphate <=> Thiamin triphosphate. Thiamin diphosphate + ADP <=> Thiamin triphosphate + AMP (R11319, EC 2.7.4.3). Catalysed by adenylate kinase: adk.
- 1-Phosphatidyl-D-myo-inositol <=> Inositol 1-phosphate. 1-Phosphatidyl-D-myo-inositol + H2O <=> Inositol 1-phosphate + 1,2-Diacyl-sn-glycerol (R03332, EC 3.1.4.3). Catalysed by phospholipase C: BTRA_1679, BTRA_262, BTRA_4043, BTRA_4523, BTRA_5133.
- Inositol 1-phosphate <=> myo-Inositol. Inositol 1-phosphate + H2O <=> myo-Inositol + Orthophosphate (R01185, EC 3.1.3.25). Catalysed by myo-inositol-1(or 4)-monophosphatase: BTRA_1898.
- myo-Inositol <=> 2,4,6/3,5-Pentahydroxycyclohexanone. myo-Inositol + NAD+ <=> 2,4,6/3,5-Pentahydroxycyclohexanone + NADH + H+ (R01183, EC 1.1.1.18). Catalysed by myo-inositol 2-dehydrogenase / D-chiro-inositol 1-dehydrogenase: BTRA_2590, idhA (BTRA_2591).
- 2,4,6/3,5-Pentahydroxycyclohexanone <=> 3D-3,5/4-Trihydroxycyclohexane-1,2-dione. 2,4,6/3,5-Pentahydroxycyclohexanone <=> 3D-3,5/4-Trihydroxycyclohexane-1,2-dione + H2O (R02782, EC 4.2.1.44). Catalysed by inosose dehydratase: BTRA_2598.
- 3D-3,5/4-Trihydroxycyclohexane-1,2-dione <=> 5-Deoxy-D-glucuronate. 3D-3,5/4-Trihydroxycyclohexane-1,2-dione + H2O <=> 5-Deoxy-D-glucuronate (R08603, EC 3.7.1.22). Catalysed by 3D-(3,5/4)-trihydroxycyclohexane-1,2-dione acylhydrolase (decyclizing): BTRA_2597.
- 5-Deoxy-D-glucuronate <=> 2-Deoxy-5-keto-D-gluconic acid (R08503, EC 5.3.1.30). Catalysed by 5-deoxy-glucuronate isomerase: BTRA_2599.
- Menaquinone <=> Menaquinol. Menaquinone + H+ + NADH <=> Menaquinol + NAD+ (R02964, EC 1.6.5.2). Catalysed by NAD(P)H dehydrogenase (quinone): wrbA (BTRA_2568), BTRA_768.
- 4-Hydroxybenzoate <=> 4-Hydroxybenzaldehyde. 4-Hydroxybenzaldehyde + NAD+ + H2O <=> 4-Hydroxybenzoate + NADH + H+ (R01293, EC 1.2.1.28). Catalysed by benzaldehyde dehydrogenase (NAD): BTRA_3310.
- 4-Hydroxybenzoate <=> 3,4-Dihydroxybenzoate. 4-Hydroxybenzoate + Oxygen + NADPH + H+ <=> 3,4-Dihydroxybenzoate + NADP+ + H2O (R01298, EC 1.14.13.2). Catalysed by p-hydroxybenzoate 3-monooxygenase: pobA (BTRA_5096).
- 2-Polyprenyl-6-methoxyphenol <=> 2-Polyprenyl-6-methoxy-1,4-benzoquinone. 2-Polyprenyl-6-methoxyphenol + Oxygen <=> 2-Polyprenyl-6-methoxy-1,4-benzoquinone + H2O (R08773, EC 1.14.13.-). Catalysed by 2-octaprenyl-6-methoxyphenol hydroxylase: BTRA_1153.
- 2-Polyprenyl-6-methoxy-1,4-benzoquinone <=> 2-Polyprenyl-3-methyl-6-methoxy-1,4-benzoquinone. 2-Polyprenyl-6-methoxy-1,4-benzoquinone + S-Adenosyl-L-methionine <=> 2-Polyprenyl-3-methyl-6-methoxy-1,4-benzoquinone + S-Adenosyl-L-homocysteine (R08774). Catalysed by demethylmenaquinone methyltransferase / 2-methoxy-6-polyprenyl-1,4-benzoquinol methylase: BTRA_24.
- 2-Polyprenyl-3-methyl-6-methoxy-1,4-benzoquinone <=> 2-Polyprenyl-3-methyl-5-hydroxy-6-methoxy-1,4-benzoquinone. 2-Polyprenyl-3-methyl-6-methoxy-1,4-benzoquinone + Reduced acceptor + Oxygen <=> 2-Polyprenyl-3-methyl-5-hydroxy-6-methoxy-1,4-benzoquinone + Acceptor + H2O (R08775, EC 1.14.13.-). Catalysed by 3-demethoxyubiquinol 3-hydroxylase: BTRA_1011.
- Links Ubiquinol and Ubiquinone. 2 Ubiquinol + Oxygen + 4 H+ <=> 2 Ubiquinone + 2 H2O + 4 H+ (R11325, EC 7.1.1.7). Catalysed by cytochrome bd ubiquinol oxidase subunit I: cydA (BTRA_124), BTRA_4822; cytochrome bd ubiquinol oxidase subunit II: cydB (BTRA_125), cydB (BTRA_4823).
- Links Ubiquinol and Ubiquinone. 2 Ubiquinol + Oxygen + 8 H+ <=> 2 Ubiquinone + 2 H2O + 8 H+ (R11335, EC 7.1.1.3). Catalysed by cytochrome o ubiquinol oxidase subunit II: cyoA (BTRA_1705), cyoA (BTRA_5529); cytochrome o ubiquinol oxidase subunit I: cyoB (BTRA_1704), cyoB (BTRA_5530).
- meso-2,6-Diaminoheptanedioate <=> UDP-N-acetylmuramoyl-L-alanyl-gamma-D-glutamyl-meso-2,6-diaminopimelate. ATP + UDP-N-acetylmuramoyl-L-alanyl-D-glutamate + meso-2,6-Diaminoheptanedioate <=> ADP + Orthophosphate + UDP-N-acetylmuramoyl-L-alanyl-gamma-D-glutamyl-meso-2,6-diaminopimelate (R02788, EC 6.3.2.13). Catalysed by UDP-N-acetylmuramoyl-L-alanyl-D-glutamate--2,6-diaminopimelate ligase: murE (BTRA_1017).
- UDP-N-acetylmuramoyl-L-alanyl-gamma-D-glutamyl-meso-2,6-diaminopimelate <=> UDP-N-acetylmuramoyl-L-alanyl-D-glutamyl-6-carboxy-L-lysyl-D-alanyl-D-alanine. ATP + UDP-N-acetylmuramoyl-L-alanyl-gamma-D-glutamyl-meso-2,6-diaminopimelate + D-Alanyl-D-alanine <=> ADP + Orthophosphate + UDP-N-acetylmuramoyl-L-alanyl-D-glutamyl-6-carboxy-L-lysyl-D-alanyl-D-alanine (R04617, EC 6.3.2.10). Catalysed by UDP-N-acetylmuramoyl-tripeptide--D-alanyl-D-alanine ligase: murF (BTRA_1018).
- UDP-N-acetylmuramoyl-L-alanyl-D-glutamyl-6-carboxy-L-lysyl-D-alanyl-D-alanine <=> Undecaprenyl-diphospho-N-acetylmuramoyl-L-alanyl-D-glutamyl-meso-2,6-diaminopimeloyl-D-alanyl-D-alanine. UDP-N-acetylmuramoyl-L-alanyl-D-glutamyl-6-carboxy-L-lysyl-D-alanyl-D-alanine + di-trans,poly-cis-Undecaprenyl phosphate <=> UMP + Undecaprenyl-diphospho-N-acetylmuramoyl-L-alanyl-D-glutamyl-meso-2,6-diaminopimeloyl-D-alanyl-D-alanine (R05630, EC 2.7.8.13). Catalysed by phospho-N-acetylmuramoyl-pentapeptide-transferase: mraY (BTRA_1019).
- Undecaprenyl-diphospho-N-acetylmuramoyl-L-alanyl-D-glutamyl-meso-2,6-diaminopimeloyl-D-alanyl-D-alanine <=> Undecaprenyl-diphospho-N-acetylmuramoyl-(N-acetylglucosamine)-L-alanyl-D-glutamyl-meso-2,6-diaminopimeloyl-D-alanyl-D-alanine. Undecaprenyl-diphospho-N-acetylmuramoyl-L-alanyl-D-glutamyl-meso-2,6-diaminopimeloyl-D-alanyl-D-alanine + UDP-N-acetyl-alpha-D-glucosamine <=> Undecaprenyl-diphospho-N-acetylmuramoyl-(N-acetylglucosamine)-L-alanyl-D-glutamyl-meso-2,6-diaminopimeloyl-D-alanyl-D-alanine + UDP (R05032, EC 2.4.1.227). Catalysed by UDP-N-acetylglucosamine--N-acetylmuramyl-(pentapeptide) pyrophosphoryl-undecaprenol N-acetylglucosamine transferase: murG (BTRA_1022).
- D-Glucose <=> Sucrose. D-Glucose + Levan <=> Sucrose + Levan (R05140, EC 2.4.1.10). Catalysed by levansucrase: lsdA (BTRA_3812).
- alpha,alpha-Trehalose <=> D-Glucose. alpha,alpha-Trehalose + H2O <=> 2 D-Glucose (R00010, EC 3.2.1.28). Catalysed by alpha,alpha-trehalase: BTRA_3928.
- UDP-glucose <=> alpha,alpha'-Trehalose 6-phosphate. UDP-glucose + alpha-D-Glucose 6-phosphate <=> UDP + alpha,alpha'-Trehalose 6-phosphate (R02737, EC 2.4.1.15). Catalysed by trehalose 6-phosphate synthase: otsA (BTRA_1672), otsA (BTRA_3116).
- alpha,alpha'-Trehalose 6-phosphate <=> alpha,alpha-Trehalose. alpha,alpha'-Trehalose 6-phosphate + H2O <=> alpha,alpha-Trehalose + Orthophosphate (R02778, EC 3.1.3.12). Catalysed by trehalose 6-phosphate phosphatase: otsB (BTRA_1671).
